Amino acids and related molecules in an organism or community that the file does not name
Subsystem of SRR9275559.asm1 (Gibbons-Lab/2021_microbiome_course_data), a genome-scale metabolic model of an organism or community that the file does not name. It holds 16 reactions and 10 genes.
The model file names no subsystems; reactions are grouped by the subsystem or pathway that their identifiers have in BiGG, VMH, KEGG or MetaCyc, so a group may be only a fragment of its pathway.

- Acetyl-CoA + H2O + 2,3,4,5-Tetrahydrodipicolinate ⇌ N Acetyl L 2 amino 6 oxopimelate + CoA in the cytosol. Tetrahydrodipicolinate acetyltransferase (EC 2.3.1.-, 2.3.1.89), no gene assigned.
- N Acetyl L 2 amino 6 oxopimelate + L-Glutamate → N6 Acetyl LL 2 6 diaminopimelate + 2-Oxoglutarate in the cytosol. Acetyl L L diaminopimelate aminotransferase, encoded by k141_43_54.
- N6 Acetyl LL 2 6 diaminopimelate + H2O ⇌ LL-2,6-Diaminoheptanedioate + Acetate in the cytosol. N6 acetyl LL 2 6 diaminoheptanedioate amidohydrolase, no gene assigned.
- (R)-2,3-Dihydroxy-3-methylpentanoate → R 2 Oxo 3 methylpentanoate + H2O in the cytosol. Dihydroxy acid dehydratase  2 3 dihydroxy 3 methylpentanoate, encoded by k141_68_70.
- H2O + L-Isoleucine + NAD+ ⇌ R 2 Oxo 3 methylpentanoate + H+ + NADH + Ammonium in the cytosol. Isoleucine dehydrogenase (EC 1.4.1.20, 1.4.1.9), no gene assigned.
- L-Glutamine + 5-[(5-phospho-1-deoxyribulos-1-ylamino)methylideneamino]-1-(5-phosphoribosyl)imidazole-4-carboxamide → 5-Amino-1-(5-Phospho-D-ribosyl)imidazole-4-carboxamide + D-erythro-1-(Imidazol-4-yl)glycerol 3-phosphate + L-Glutamate + H+ in the cytosol. Imidazole glycerol 3 phosphate synthase (EC 2.4.2.-, 4.1.3.-), encoded by k141_26_11 or (k141_26_11 and k141_32_31).
- D-erythro-1-(Imidazol-4-yl)glycerol 3-phosphate → H2O + 3-(Imidazol-4-yl)-2-oxopropyl phosphate in the cytosol. Imidazoleglycerol phosphate dehydratase (EC 4.2.1.19), encoded by k141_32_33.
- N2-Acetyl-L-ornithine + L-Glutamate ⇌ N-Acetyl-L-glutamate + L Ornithine in the cytosol. Ornithine transacetylase (EC 2.3.1.35), encoded by k141_58_83.
- Carbamoyl phosphate + L Ornithine ⇌ L-Citrulline + H+ + Phosphate in the cytosol. Ornithine carbamoyltransferase (EC 2.1.3.3), encoded by k141_58_80.
- L Methionine S oxide + Reduced thioredoxin → H2O + L-Methionine + Oxidized thioredoxin in the cytosol. L methionine S oxide reductase  trdrd (EC 1.8.4.13, 1.8.4.14), encoded by k141_48_14.
- Hydrogen peroxide + L-Methionine → H2O + L methionine R oxide in the cytosol. L methionine R oxide  H2O2, encoded by k141_48_14.
- L methionine R oxide + Reduced thioredoxin → H2O + L-Methionine + Oxidized thioredoxin in the cytosol. L methionine R oxide reductase  trdrd, encoded by k141_48_14.
- H2O + 1-(5-Phosphoribosyl)-AMP → 1-(5-Phosphoribosyl)-5-[(5-phosphoribosylamino)methylideneamino]imidazole-4-carboxamide in the cytosol. Phosphoribosyl AMP cyclohydrolase (EC 3.5.4.19), encoded by k141_26_10.
- L-Cysteate + H+ → CO2 + Taurine in the cytosol. Sulfinoalanine decarboxylase (EC 4.1.1.15, 4.1.1.29), no gene assigned.
- Methanethiol + O-Succinyl-L-homoserine → H+ + L-Methionine + Succinate in the cytosol. O succinylhomoserine lyase  methanethiol (EC 4.2.99.9), encoded by k141_31_46.
- L-Cysteine + H2O → Hydrogen sulfide + Ammonium + Pyruvate in the cytosol. Tryptophanase  L cysteine (EC 4.4.1.1, 4.4.1.28, 4.4.1.8), encoded by k141_31_46.